AGORA2 Lactobacillus ruminis SPM0211: Glycine, serine, alanine, and threonine metabolism
Organism: Lactobacillus ruminis SPM0211
10 reactions and 15 genes.
Reactions are grouped by the subsystem they have in other AGORA2 strains.

1. aspartate kinase, irreversible (ASPKi)
   L-aspartate + ATP → 4-Phospho-L-aspartate + ADP  (cytoplasm)
   Genes: 1040964.3.569.peg or 1040964.3.824.peg

2. aspartate-semialdehyde dehydrogenase (ASAD), EC 1.2.1.11
   L-Aspartate 4-semialdehyde + NADP+ + phosphate ⇌ 4-Phospho-L-aspartate + H+ + NADPH  (cytoplasm)
   Genes: 1040964.3.104_2.peg
   MetaNetX MNXR832

3. choline dehydrogenase (CHOLD), EC 1.1.1.-, 1.1.1.1
   Choline + NAD+ → betaine aldehyde + H+ + NADH  (cytoplasm)
   Genes: LRU_RS04525 or LRU_RS07400 or LRU_RS08545 or LRU_RS04885
   Rhea 33054; KEGG R08557; MetaNetX MNXR96697

4. glycine cleavage complex (GCCb), EC 2.1.2.10
   S-Aminomethyldihydrolipoylprotein + 5,6,7,8-Tetrahydrofolate → Dihydrolipolprotein + 5,10-Methylenetetrahydrofolate + Ammonium  (cytoplasm)
   Genes: WP_003693657.1 or LRU_RS00470
   MetaNetX MNXR82977

5. homoserine dehydrogenase (NADH) (HSDx), EC 1.1.1.3
   L-homoserine + NAD+ ⇌ L-Aspartate 4-semialdehyde + H+ + NADH  (cytoplasm)
   Genes: 1040964.3.1385.peg
   MetaNetX MNXR3044

6. homoserine dehydrogenase (NADPH) (HSDy), EC 1.1.1.3
   L-homoserine + NADP+ ⇌ L-Aspartate 4-semialdehyde + H+ + NADPH  (cytoplasm)
   Genes: 1040964.3.1385.peg
   MetaNetX MNXR3045

7. homoserine kinase (HSK), EC 2.7.1.39
   ATP + L-homoserine → ADP + H+ + O-phosphonato-L-homoserine(2-)  (cytoplasm)
   Genes: 1040964.3.1384_6.peg
   Rhea 13988; KEGG R01771; MetaNetX MNXR100737

8. Threonine Synthase (THRS), EC 4.2.3.1
   H2O + O-phosphonato-L-homoserine(2-) → phosphate + L-threonine  (cytoplasm)
   Genes: 1040964.3.1386.peg
   KEGG R01466; MetaNetX MNXR104846

9. 3-Phospho-D-glycerateNAD+ 2-oxidoreductase (PGCDr), EC 1.1.1.95
   3-Phospho-D-glycerate + NAD+ ⇌ 3-phosphonatooxypyruvate(3-) + H+ + NADH  (cytoplasm)
   Genes: 1040964.3.750.peg
   MetaNetX MNXR4184

10. Phosphoserine Transaminase (PSERT), EC 2.6.1.52
   3-phosphonatooxypyruvate(3-) + L-glutamate → 2-Oxoglutarate + O-Phospho-L-serine  (cytoplasm)
   Genes: 1040964.3.1141_5.peg or 1040964.3.749_2.peg
   Rhea 14332; KEGG R04173; MetaNetX MNXR103225

Genes: 1040964.3.104_2.peg, 1040964.3.569.peg, 1040964.3.824.peg, LRU_RS04525, LRU_RS07400, LRU_RS08545, LRU_RS04885, WP_003693657.1, LRU_RS00470, 1040964.3.1385.peg, 1040964.3.1384_6.peg, 1040964.3.750.peg, 1040964.3.1141_5.peg, 1040964.3.749_2.peg, 1040964.3.1386.peg